One subsystem of AGORA2 Escherichia coli DEC7E, a genome-scale metabolic model of Escherichia coli DEC7E, version 2.01: 29 reactions and 42 genes.

1. homoserine O-succinyltransferase, EC 2.3.1.46
   L-homoserine + Succinyl-CoA → CoA + O-Succinyl-L-homoserine  (cytosol)
   Genes: 868169.3.4459.peg

2. O-succinylhomoserine lyase reversible, EC 4.2.99.9
   L-cysteine + O-Succinyl-L-homoserine ⇌ L-cystathionine + H+ + Succinate  (cytosol)
   Genes: ECDEC7E_RS02940 or WP_001297633.1

3. cystathionine b-lyase, EC 4.4.1.8
   L-cystathionine + H2O → L-homocysteine + Ammonium + Pyruvate  (cytosol)
   Genes: 868169.3.3327_18.peg

4. Adenosylhomocysteinase, EC 3.3.1.1
   S-Adenosyl-L-homocysteine + H2O ⇌ Adenosine + L-homocysteine  (cytosol)
   Genes: WP_000891621.1 or WP_001007142.1

5. Cystathionine Beta-Synthase, EC 4.2.1.22
   L-homocysteine + L-serine → L-cystathionine + H2O  (cytosol)
   Genes: 868169.3.2650_5.peg or 868169.3.2656_7.peg

6. Methionine Synthase, EC 2.1.1.13
   5-Methyltetrahydrofolate + L-homocysteine → H+ + L-methionine + 5,6,7,8-Tetrahydrofolate  (cytosol)
   Genes: 868169.3.4466.peg

7. Methionine Adenosyltransferase, EC 2.5.1.6
   ATP + H2O + L-methionine → S-Adenosyl-L-methionine + phosphate + Diphosphate  (cytosol)
   Genes: ECDEC7E_RS27480 or ECDEC7E_RS08190

8. Methyltransferase, EC 2.1.1.-
   5 Methyltetrahydropteroyltri L glutamate + S-Adenosyl-L-homocysteine + H+ ⇌ S-Adenosyl-L-methionine + Tetrahydropteroyltri L glutamate  (cytosol)
   Genes: WP_000153979.1 or ECDEC7E_RS04330

9. S-adenosyl-L-methionine:(S)-coclaurine-N-methyltransferase
   S-Adenosyl-L-methionine + (S)-Coclaurine ⇌ S-Adenosyl-L-homocysteine + H+ + (S)-N-Methylcoclaurine  (cytosol)
   Genes: WP_001286581.1 or ECDEC7E_RS15400

10. S-adenosylhomocysteine nucleosidase reversible, EC 3.2.2.9
   S-Adenosyl-L-homocysteine + H2O ⇌ Adenine + S-Ribosyl-L-homocysteine  (cytosol)
   Genes: ECDEC7E_RS22005 and ECDEC7E_RS22005

11. S-ribosylhomocysteine cleavage enzyme, EC 4.4.1.21
   S-Ribosyl-L-homocysteine → 4,5-dihydroxy-2,3-pentanedione + L-homocysteine  (cytosol)
   Genes: ECDEC7E_RS09495 or WP_001130207.1

12. 5 methyltetrahydropteroyltriglutamate homocysteine S methyltransferase, EC 2.1.1.14
   5 Methyltetrahydropteroyltri L glutamate + L-homocysteine → L-methionine + Tetrahydropteroyltri L glutamate  (cytosol)
   Genes: 868169.3.4076_18.peg

13. methionine g lyase, EC 4.4.1.11
   H2O + L-methionine → 2-Oxobutanoate + Methanethiol + Ammonium  (cytosol)
   Genes: ECDEC7E_RS13395

14. O-succinylhomoserine lyase (elimination), reversible, EC 4.2.99.9
   H2O + O-Succinyl-L-homoserine ⇌ 2-Oxobutanoate + H+ + Ammonium + Succinate  (cytosol)
   Genes: ECDEC7E_RS02940 or WP_001297633.1

15. L-methionine methanethiol-lyase
   L-methionine ⇌ 2-Aminobut-2-enoate + Methanethiol  (cytosol)
   Genes: ECDEC7E_RS13395

16. L-methionine-S-oxide reductase, reversible, EC 1.8.4.13, 1.8.4.14
   L-Methionine Sulfoxide + Reduced thioredoxin ⇌ H2O + L-methionine + Oxidized thioredoxin  (cytosol)
   Genes: ECDEC7E_RS01460

17. cysteine synthase (Thiosulfate), EC 2.5.1.47
   O-Acetyl-L-serine + Reduced thioredoxin + thiosulfate(2-) ⇌ Acetate + L-cysteine + H+ + Sulfite + Oxidized thioredoxin  (cytosol)
   Genes: ECDEC7E_RS10835

18. Cysteine Desulfhydrase, EC 4.4.1.1
   L-cysteine + H2O → Hydrogen sulfide + Ammonium + Pyruvate  (cytosol)
   Genes: ECDEC7E_RS07800 or WP_001320425.1

19. cysteine synthase, EC 2.5.1.47
   O-Acetyl-L-serine + Hydrogen sulfide → Acetate + L-cysteine + H+  (cytosol)
   Genes: 868169.3.2650_5.peg or 868169.3.2656_7.peg

20. O-Acetyl-L-homoserine succinate-lyase (adding cysteine), EC 2.5.1.48
   O-Acetyl-L-homoserine + L-cysteine → Acetate + L-cystathionine + H+  (cytosol)
   Genes: 868169.3.4390.peg

21. 3-sulfolactate bisulfite-lyase
   3-Sulfolactate ⇌ H+ + Pyruvate + Sulfite  (cytosol)
   Genes: WP_001237796.1 or ECDEC7E_RS14695

22. 3-Mercaptopyruvate:Cyanide Sulfurtransferase, EC 2.8.1.2
   3-mercaptopyruvate + Sulfite → Pyruvate + thiosulfate(2-)  (cytosol)
   Genes: ECDEC7E_RS19420 or WP_000951213.1

23. S-adenosyl-L-methionine:S-adenosyl-L-methionine 3-amino-3-carboxypropyltransferase
   3 S-Adenosyl-L-methionine ⇌ 3 5-Methylthioadenosine + 4 H+ + Nicotianamine  (cytosol)
   Genes: ECDEC7E_RS10835

24. 3-Mercaptolactate:NAD+ Oxidoreductase, EC 1.1.1.27
   3-Mercaptolactate + NAD+ ⇌ H+ + 3-mercaptopyruvate + NADH  (cytosol)
   Genes: ECDEC7E_RS03735

25. 3-Mercaptopyruvate Sulfurtransferase, EC 2.8.1.2
   hydrogen cyanide + 3-mercaptopyruvate → H+ + Pyruvate + thiocyanate  (cytosol)
   Genes: ECDEC7E_RS19420 or WP_000951213.1

26. RE3009C
   Phosphoadenosine phosphosulfate + Reduced thioredoxin → 2 H+ + adenosine 3,5-bismonophosphate(4-) + Sulfite + Oxidized thioredoxin  (cytosol)
   Genes: ((ECDEC7E_RS09100 or ECDEC7E_RS01250 or ECDEC7E_RS03395) and unknown gene) or (WP_000526490.1 or WP_000213028.1)

27. Serine acetyltransferase (EC 2.3.1.30)
   Acetyl-CoA + L-serine → O-Acetyl-L-serine + CoA  (cytosol)
   Genes: 868169.3.371_4.peg or 868169.3.4205_1.peg

28. 2-keto-4-methylthiobutyrate transamination, EC 2.6.1.5, 2.6.1.57
   2-keto-4-methylthiobutyrate + L-glutamate → 2-Oxoglutarate + L-methionine  (cytosol)
   Genes: ECDEC7E_RS19925

29. L-Serine Ammonia-Lyase Ec:4.3.1.17
   L-serine → Ammonium + Pyruvate  (cytosol)
   Genes: WP_000622115.1 or ((ECDEC7E_RS13900 or ECDEC7E_RS08920 or ECDEC7E_RS07255) and (ECDEC7E_RS08920 or ECDEC7E_RS07255 or ECDEC7E_RS13900))

Subsystem: Methionine and cysteine metabolism